Organism: Saccharomyces cerevisiae S288C
Source: YMDB

Reactions of these enzymes among the pathway's metabolites
1. PA(14:1(11Z)/16:0) + Hydrogen Ion + Cytidine triphosphate => Pyrophosphate + CDP-DG(14:1(11Z)/16:0); enzyme: Phosphatidate cytidylyltransferase (CDS1), Phosphatidate cytidylyltransferase, mitochondrial (TAM41)
2. CDP-DG(14:1(11Z)/16:0) + Glycerol 3-phosphate => PGP(14:1(11Z)/16:0) + Hydrogen Ion + Cytidine monophosphate; enzyme: CDP-diacylglycerol--glycerol-3-phosphate 3-phosphatidyltransferase (PGS1)
3. PGP(14:1(11Z)/16:0) + Water => Phosphate + PG(14:1(11Z)/16:0); enzyme: Phosphatidylglycerophosphatase GEP4, mitochondrial (GEP4)
4. PG(14:1(11Z)/16:0) + CDP-DG(16:1(11Z)/18:1(11Z)) => Cytidine monophosphate + Hydrogen Ion + CL(14:1(11Z)/16:0/16:1(11Z)/18:1(11Z)); enzyme: Cardiolipin synthase (CRD1)
5. CL(14:1(11Z)/16:0/16:1(11Z)/18:1(11Z)) => 1-MLCL(0:0/16:0/16:0/16:0); enzyme: Cld1p (N1P9W4)
6. 2-MLCL(16:0/16:0/16:0/0:0) => CL(14:1(11Z)/16:0/16:1(11Z)/18:1(11Z)); enzyme: Taz1p (N1NWI7)

Proteins
Probable 1-acyl-sn-glycerol-3-phosphate acyltransferase (SLC1, YDL052C, P33333); Glycerol-3-phosphate O-acyltransferase 1 (GPT1, YBL011W, P32784); Glycerol-3-phosphate O-acyltransferase 2 (GPT2, YKR067W, P36148); Lysophospholipid acyltransferase (ALE1, YOR175C, Q08548); CDP-diacylglycerol--glycerol-3-phosphate 3-phosphatidyltransferase (PGS1, YCL004W, P25578); Phosphatidate cytidylyltransferase (CDS1, YBR029C, P38221); Cardiolipin synthase (CRD1, YDL142C, Q07560); Lipase 5 (TGL5, YOR081C, Q12043); Lipase 4 (TGL4, YKR089C, P36165); Phosphatidylglycerophosphatase GEP4, mitochondrial (GEP4, YHR100C, P38812); Taz1p (N1NWI7); Cld1p (N1P9W4); Mitochondrial distribution and morphology protein 35 (MDM35, YKL053C-A, O60200); Mitochondrial distribution and morphology protein 10 (MDM10, YAL010C, P18409); Maintenance of mitochondrial morphology protein 1 (MMM1, YLL006W, P41800); Mitochondrial distribution and morphology protein 34 (MDM34, YGL219C, P53083); Phosphatidate cytidylyltransferase, mitochondrial (TAM41, YGR046W, P53230); Protein UPS1, mitochondrial (UPS1, YLR193C, Q05776); Lysophosphatidic acid:oleoyl-CoA acyltransferase 1 (LOA1, YPR139C, Q06508); Mitochondrial distribution and morphology protein 12 (MDM12, YOL009C, Q92328)

Metabolites
Coenzyme A; Glycerol 3-phosphate; Pyrophosphate; LPA(16:0/0:0); Cytidine triphosphate; Palmityl-CoA; Dihydroxyacetone phosphate; Cytidine monophosphate; NADPH; NADP; hexadec-2-enoyl-CoA; palmitoyl-CoA; hydron; water; phosphate; PA(16:0/16:1(9Z)); CL(14:1(11Z)/16:0/16:1(11Z)/18:1(11Z)); 1-MLCL(0:0/16:0/16:0/16:0); 2-MLCL(16:0/16:0/16:0/0:0); CDP-DG(14:1(11Z)/16:0); CDP-DG(16:1(11Z)/18:1(11Z)); PA(14:1(11Z)/16:0); PGP(14:1(11Z)/16:0); PG(14:1(11Z)/16:0); Glycerone phosphate

Pathway: Cardiolipin Biosynthesis CL(14:1(11Z)/16:0/16:1(11Z)/18:1(11Z)) (PW009984)